Pathway: Nicotinate and nicotinamide metabolism - Bacillus mycoides ATCC 6462
KEGG pathway bmyo00760
Organism: Bacillus mycoides ATCC 6462 (Prokaryotes > Bacteria > Bacilli > Bacillus)
Derived from the reference map by orthology, which does not show that the pathway is active here.
Class: Metabolism > Metabolism of cofactors and vitamins

## NAD biosynthesis, aspartate => quinolinate => NAD (module M00115, complete in this genome)
(1) L-Aspartate => Iminoaspartate. L-Aspartate + Oxygen <=> Iminoaspartate + Hydrogen peroxide (R00481, EC 1.4.3.16). Catalysed by L-aspartate oxidase: nadB (BG05_1598).
(2) Iminoaspartate => Quinolinate. Quinolinate + 2 H2O + Orthophosphate <=> Iminoaspartate + Glycerone phosphate (R04292, EC 2.5.1.72). Catalysed by quinolinate synthase: nadA (BG05_1600).
(3) Quinolinate => Nicotinate D-ribonucleotide. Nicotinate D-ribonucleotide + Diphosphate + CO2 <=> Quinolinate + 5-Phospho-alpha-D-ribose 1-diphosphate (R03348, EC 2.4.2.19). Catalysed by nicotinate-nucleotide pyrophosphorylase (carboxylating): nadC (BG05_1599).
(4) Nicotinate D-ribonucleotide <=> Deamino-NAD+. ATP + Nicotinate D-ribonucleotide <=> Diphosphate + Deamino-NAD+ (R03005, EC 2.7.7.18). Catalysed by nicotinate-nucleotide adenylyltransferase: nadD (BG05_1688).
(5) Deamino-NAD+ => NAD+. ATP + Deamino-NAD+ + Ammonia <=> AMP + Diphosphate + NAD+ (R00189, EC 6.3.1.5). Catalysed by NAD+ synthase: nadE (BG05_3989).

## Further reactions
- Succinate semialdehyde => Succinate. Succinate semialdehyde + NAD+ + H2O <=> Succinate + NADH + H+ (R00713, EC 1.2.1.16). Catalysed by succinate-semialdehyde dehydrogenase / glutarate-semialdehyde dehydrogenase: BG05_142.
- Succinate semialdehyde => Succinate. Succinate semialdehyde + NADP+ + H2O <=> Succinate + NADPH + H+ (R00714, EC 1.2.1.16, 1.2.1.79). Catalysed by succinate-semialdehyde dehydrogenase / glutarate-semialdehyde dehydrogenase: BG05_142.
- Nicotinate D-ribonucleotide <=> Nicotinate. Nicotinate D-ribonucleotide + Diphosphate + ADP + Orthophosphate <=> Nicotinate + 5-Phospho-alpha-D-ribose 1-diphosphate + ATP + H2O + H+ (R01724, EC 6.3.4.21). Catalysed by nicotinate phosphoribosyltransferase: BG05_1349, BG05_5327.
- Nicotinate D-ribonucleotide => Nicotinate D-ribonucleoside. Nicotinate D-ribonucleotide + H2O <=> Nicotinate D-ribonucleoside + Orthophosphate (R03346, EC 3.1.3.5). Catalysed by 5'-nucleotidase: BG05_1045, BG05_1921; 5'-nucleotidase / UDP-sugar diphosphatase: BG05_4904.
- Nicotinate D-ribonucleoside <=> Nicotinate. Nicotinate D-ribonucleoside + Orthophosphate <=> Nicotinate + alpha-D-Ribose 1-phosphate + H+ (R02295, EC 2.4.2.1). Catalysed by purine-nucleoside phosphorylase: BG05_1935; purine-nucleoside phosphorylase: deoD (BG05_4430).
- Nicotinamide D-ribonucleotide <=> NAD+. ATP + Nicotinamide D-ribonucleotide <=> Diphosphate + NAD+ (R00137, EC 2.7.7.18). Catalysed by nicotinate-nucleotide adenylyltransferase: nadD.
- NAD+ => NADP+. ATP + NAD+ <=> ADP + NADP+ (R00104, EC 2.7.1.23). Catalysed by NAD+ kinase: BG05_1396, BG05_4694.
- NAD+ => Nicotinamide. NAD+ + Histone N6-acetyl-L-lysine + H2O <=> Nicotinamide + Histone-L-lysine + O-Acetyl-ADP-ribose + H+ (R10633, EC 2.3.1.286). Catalysed by NAD-dependent protein deacetylase/lipoamidase: BG05_2948.
- NAD+ => Nicotinamide. NAD+ + Protein N6-acetyl-L-lysine + H2O <=> Nicotinamide + Protein lysine + O-Acetyl-ADP-ribose + H+ (R10634, EC 2.3.1.286). Catalysed by NAD-dependent protein deacetylase/lipoamidase: BG05_2948.
- Nicotinamide D-ribonucleotide => Nicotinamide-beta-riboside. Nicotinamide D-ribonucleotide + H2O <=> Nicotinamide-beta-riboside + Orthophosphate (R02323, EC 3.1.3.5). Catalysed by 5'-nucleotidase: BG05_1045, BG05_1921; 5'-nucleotidase / UDP-sugar diphosphatase: BG05_4904.
- Nicotinamide-beta-riboside <=> Nicotinamide. Nicotinamide-beta-riboside + Orthophosphate <=> Nicotinamide + alpha-D-Ribose 1-phosphate (R02294, EC 2.4.2.1). Catalysed by purine-nucleoside phosphorylase: BG05_1935; purine-nucleoside phosphorylase: deoD.

## Modules complete in this genome
- NAD biosynthesis, aspartate => quinolinate => NAD (M00115)
